One subsystem of AGORA2 Staphylococcus aureus M0536, a genome-scale metabolic model of Staphylococcus aureus M0536, version 2.01: 14 reactions and 13 genes.

- D-ribulose 5-phosphate(2-) -> 3,4-dihydroxy-2-butanone 4-phosphate + Formate + proton in the cytosol. 3,4-Dihydroxy-2-butanone-4-phosphate synthase (EC 4.1.99.12), encoded by 1158684.3.1710_6.peg.
- 4-(1-D-Ribitylamino)-5-aminouracil + 3,4-dihydroxy-2-butanone 4-phosphate -> 6,7-Dimethyl-8-(1-D-ribityl)lumazine + 2 Water + hydrogenphosphate in the cytosol. riboflavin synthase (EC 2.5.1.9), encoded by 1158684.3.1709_8.peg.
- 2 6,7-Dimethyl-8-(1-D-ribityl)lumazine -> 4-(1-D-Ribitylamino)-5-aminouracil + Riboflavin in the cytosol. riboflavin synthase (EC 2.5.1.9), encoded by 1158684.3.1711_10.peg.
- ATP + Riboflavin -> ADP + FMN + proton in the cytosol. Riboflavin Kinase (EC 2.7.1.26), encoded by 1158684.3.1214_17_19.peg.
- ATP + FMN + proton -> Flavin adenine dinucleotide oxidized + Diphosphate in the cytosol. FMN Adenylyltransferase (EC 2.7.7.2), encoded by 1158684.3.1214_17_19.peg.
- FMN + proton + Nicotinamide adenine dinucleotide - reduced -> Reduced FMN + Nicotinamide adenine dinucleotide in the cytosol. FMN reductase (EC 1.5.1.29), encoded by U1Q_RS05465.
- 2,5-Diamino-6-(ribosylamino)-4-(3H)-pyrimidinone 5-phosphate + Water + proton -> 5-Amino-6-(5-phosphoribosylamino)uracil + Ammonium in the cytosol. diaminohydroxyphosphoribosylaminopryrimidine deaminase (25drapp) (EC 3.5.4.26), encoded by 1158684.3."1712_2_5.peg or 1158684.3.1713_2_5".peg.
- 5-Amino-6-(5-phosphoribosylamino)uracil + proton + Nicotinamide adenine dinucleotide phosphate - reduced -> 5-Amino-6-(5-phosphoribitylamino)uracil + Nicotinamide adenine dinucleotide phosphate in the cytosol. 5-amino-6-(5-phosphoribosylamino)uracil reductase (EC 1.1.1.193), encoded by 1158684.3."1712_2_5.peg or 1158684.3.1713_2_5".peg.
- 5-Amino-6-(5-phosphoribitylamino)uracil + Water -> 4-(1-D-Ribitylamino)-5-aminouracil + hydrogenphosphate in the cytosol. pyrimidine phosphatase (EC 3.1.3.-), encoded by 1158684.3.852.peg.
- 4 Fe2+ + 4 proton + O2 -> 4 Fe3+ + 2 Water in the cytosol. Ferroxidase (EC 1.16.3.1), encoded by U1Q_RS14415.
- GTP + 3 Water -> 2,5-Diamino-6-hydroxy-4-(5-phosphoribosylamino)-pyrimidine + Formate + 2 proton + Diphosphate in the cytosol. GTP cyclohydrolase II (EC 3.5.4.25), encoded by 1158684.3.1710_6.peg.
- 2,5-Diamino-6-hydroxy-4-(5-phosphoribosylamino)-pyrimidine + Water + proton -> 5-Amino-6-(5-phosphoribosylamino)uracil + Ammonium in the cytosol. diaminohydroxyphosphoribosylaminopyrimidine deaminase (EC 3.5.4.26), no gene assigned.
- ATP + GTP -> AMP + Guanosine 3-diphosphate 5-triphosphate + proton in the cytosol. GTP diphosphokinase (EC 2.7.6.5), encoded by U1Q_RS11850 or (U1Q_RS08465 or U1Q_RS16210).
- Water + NMN -> hydrogenphosphate + N-Ribosylnicotinamide in the cytosol. 5-Nucleotidase (dTMP) (EC 3.1.3.35, 3.1.3.5, 3.1.3.89), encoded by U1Q_RS17345.

Subsystem: Vitamin B2 metabolism